TRANSPORT, PEROXISOMAL in an organism or community that the file does not name
Subsystem of Reduced_model_CF_ZeLa_P4_Bio146 (LewisLabUCSD/iCHO3K), a genome-scale metabolic model of an organism or community that the file does not name. It holds 61 reactions and 29 genes.

reaction | equation | compartment | EC | gene rule | PMID
acetoacetate intracellular transport unknown mechanism | acetoacetate [cytosol] <-> acetoacetate [peroxisome] | several | - | - | -
acetaldehyde peroxisomal diffusion | acetaldehyde [peroxisome] <-> acetaldehyde [cytosol] | several | - | - | -
ADP transporter, peroxisomal | adp c10h12n5o10p2 [cytosol] <-> adp c10h12n5o10p2 [peroxisome] | several | - | Slc25a17 | -
AMP transporter, peroxisome | amp c10h12n5o7p [cytosol] <-> amp c10h12n5o7p [peroxisome] | several | - | Slc25a17 | -
fatty acid intracellular transport | atp c10h12n5o13p3 [cytosol] + h2o [cytosol] + arachidyl coenzyme a [cytosol] -> H+ [cytosol] + phosphate [cytosol] + adp c10h12n5o10p2 [cytosol] + arachidyl coenzyme a [peroxisome] | several | - | Slc27a1 or Slc27a4 or Cd36 | -
fatty acid intracellular transport | cervonyl coenzyme a [cytosol] <-> cervonyl coenzyme a [peroxisome] | several | - | - | -
fatty acid intracellular transport | atp c10h12n5o13p3 [cytosol] + h2o [cytosol] + clupanodonyl coa [cytosol] -> H+ [cytosol] + phosphate [cytosol] + adp c10h12n5o10p2 [cytosol] + clupanodonyl coa [peroxisome] | several | - | - | -
coenzyme A transport, peroxisomal | CoA [cytosol] <-> CoA [peroxisome] | several | - | Slc25a17 | -
lipid, flip-flop intracellular transport | 3alpha,7alpha-dihydroxy-5beta-cholestanate [mitochondrion] <-> 3alpha,7alpha-dihydroxy-5beta-cholestanate [peroxisome] | several | - | - | -
Transport of 13-Docosenoylcoa into Peroxisomes | atp c10h12n5o13p3 [cytosol] + h2o [cytosol] + Docosenoyl-CoA [cytosol] -> H+ [cytosol] + phosphate [cytosol] + adp c10h12n5o10p2 [cytosol] + Docosenoyl-CoA [peroxisome] | several | - | Abcd1 and Abcd2 | -
fatty acid intracellular transport | atp c10h12n5o13p3 [cytosol] + h2o [cytosol] + eicosatetranoyl coenzyme a [cytosol] -> H+ [cytosol] + phosphate [cytosol] + adp c10h12n5o10p2 [cytosol] + eicosatetranoyl-coa; (8z,11z,14z,17z)-eicosatetraenoyl-coa [peroxisome] | several | - | Abcd1 and Abcd2 | -
ethanol reversible peroxisomal transport | ethanol [cytosol] <-> ethanol [peroxisome] | several | - | - | -
FADH2 transporter, peroxisomal | FADH2 [cytosol] <-> FADH2 [peroxisome] | several | - | - | -
FAD transporter, peroxisomal | FAD [cytosol] <-> FAD [peroxisome] | several | - | Slc25a17 | -
lipid, flip-flop intracellular transport | farnesyl diphosphate [peroxisome] <-> farnesyl diphosphate [endoplasmic reticulum] | several | - | - | -
Glycerol phopshate free diffusion | glycerol 3-phosphate [peroxisome] <-> glycerol 3-phosphate [cytosol] | several | - | - | -
fatty acid intracellular transport | hexacosanoyl coa n c260coa c47h82n7o17p3s [cytosol] <-> hexacosanoyl coa n c260coa c47h82n7o17p3s [peroxisome] | several | - | - | -
7Alpha-Hydroxycholest-4-En-3-One 12Alpha-Hydroxylase | (25r)-3alpha,7alpha,12alpha-trihydroxy-5beta-cholestan-26-oyl coenzyme a [cytosol] <-> 3alpha,7alpha,12alpha-trihydroxy-5beta-cholestanoyl-coa [peroxisome] | several | - | LOC100770995 | -
Cholate Coenzyme A Ligase | cholate c [peroxisome] -> cholate c [cytosol] | several | - | Slc27a5 or Slc27a2 | -
HMR_3017 | atp c10h12n5o13p3 [cytosol] + h2o [cytosol] + 13z-eicosenoyl coenzyme a [cytosol] -> H+ [cytosol] + phosphate [cytosol] + adp c10h12n5o10p2 [cytosol] + 13z-eicosenoyl coenzyme a [peroxisome] | several | - | Idh3g or Pdzd4 or Abcd1 or Slc6a8 or Pnck or Dusp9 or Ssr4 or Srpk3 or Bcap31 or Plxnb3 or L1cam | -
HMR 3023 | 17z-hexacosenoyl coenzyme a [cytosol] -> 17z-hexacosenoyl coenzyme a [peroxisome] | several | - | Abcd1 | -
hypoxanthine diffusion in peroxisome | hypoxanthine [cytosol] -> hypoxanthine [peroxisome] | several | - | - | -
NADH transporter, peroxisome | NADH [cytosol] <-> NADH [peroxisome] | several | - | Slc25a17 | -
transport of NAD into peroxisome | NAD+ [peroxisome] <-> NAD+ [cytosol] | several | - | - | -
sodium transport via diffusion (peroxisome) | sodium [cytosol] <-> sodium [peroxisome] | several | - | Pxmp2 or Pex11a or LOC100771214 | -
ammonia peroxisomal transport | ammonium [cytosol] <-> ammonium [peroxisome] | several | - | Pxmp2 or Pex11a or LOC100771214 | -
superoxide anion transport via diffusion (peroxisome) | superoxide anion [cytosol] <-> superoxide anion [peroxisome] | several | - | - | -
fatty acid intracellular transport | atp c10h12n5o13p3 [cytosol] + h2o [cytosol] + 9-octadecenoyl-coa; cis-9-octadecenoyl-coa [cytosol] <-> H+ [cytosol] + phosphate [cytosol] + adp c10h12n5o10p2 [cytosol] + 9-octadecenoyl coenzyme a [peroxisome] | several | - | - | -
Phosphate transporter, peroxisome | phosphate [cytosol] <-> phosphate [peroxisome] | several | - | - | -
pristcoa peroxisomal transport | pristanoyl-coa; 2,6,10,14-tetramethylpentadecanoyl-coa [peroxisome] <-> pristanoyl-coa; 2,6,10,14-tetramethylpentadecanoyl-coa [cytosol] | several | - | - | -
Sterol carrier protein 2 | phytanoyl-coa(4-) [cytosol] <-> phytanoyl-coa(4-) [peroxisome] | several | - | Scp2 | -
Sterol carrier protein 2 | 4,8 dimethylnonanoyl-coa [cytosol] <-> 4,8 dimethylnonanoyl-coa [peroxisome] | several | - | Scp2 | -
succinate transporter, peroxisome | succinate [cytosol] <-> succinate [peroxisome] | several | - | - | -
SameRxns009 | propionate [peroxisome] <-> propionate (n-c3:0) [extracellular space] | several | - | - | -
SameRxns133 | chloride [peroxisome] <-> chloride [extracellular space] | several | - | - | -
SameRxns136 | spermine(4+) [peroxisome] <-> spermine c10h30n4 [extracellular space] | several | - | - | -
SameRxns137 | spermine dialdehyde [peroxisome] <-> spermine dialdehyde [extracellular space] | several | - | - | -
fatty acid intracellular transport | tetracosahexaenoyl coenzyme a [cytosol] <-> tetracosahexaenoyl coenzyme a [peroxisome] | several | - | - | -
fatty acid intracellular transport | tetracosapentaenoyl coenzyme a, n-6 [cytosol] <-> tetracosapentaenoyl coenzyme a, n-6 [peroxisome] | several | - | - | -
fatty acid intracellular transport | tetracosatetraenoyl coenzyme a [cytosol] <-> tetracosatetraenoyl coenzyme a [peroxisome] | several | - | - | -
urate export from peroxisome | urate c5h4n4o3 [peroxisome] -> urate c5h4n4o3 [cytosol] | several | - | - | -
Neurotransmitter:Sodium Symporter (NSS) TCDB:2.A.22.3.3 | taurine c2h7no3s [cytosol] -> taurine c2h7no3s [peroxisome] | several | - | Slc6a6 | -
MCT 1 Transport reaction | (r)-mevalonate; 3,5-dihydroxy-3-methylvaleric acid [cytosol] <-> (r)-mevalonate; 3,5-dihydroxy-3-methylvaleric acid [peroxisome] | several | - | Slc16a1 | -
Oxoglutarate/isocitrate carrier, mitochondrial | 2-oxoglutarate [cytosol] + isocitrate [mitochondrion] <-> 2-oxoglutarate [mitochondrion] + isocitrate [cytosol] | several | - | Slc25a1 | -
Active transport | 2-oxoglutarate [cytosol] + isocitrate [peroxisome] <-> isocitrate [cytosol] + 2-oxoglutarate [peroxisome] | several | - | - | -
ATP-binding Cassette (ABC) TCDB:3.A.1.203.3 | atp c10h12n5o13p3 [cytosol] + h2o [cytosol] + choloyl-coa(4-) [cytosol] -> H+ [cytosol] + phosphate [cytosol] + adp c10h12n5o10p2 [cytosol] + choloyl-coa(4-) [peroxisome] | several | - | Abcd1 | -
ATP-binding Cassette (ABC) TCDB:3.A.1.203.3 | atp c10h12n5o13p3 [cytosol] + h2o [cytosol] + linoleic coenzyme a [cytosol] -> H+ [cytosol] + phosphate [cytosol] + adp c10h12n5o10p2 [cytosol] + linoleic coenzyme a [peroxisome] | several | - | Abcd1 | -
Major Facilitator(MFS) TCDB:2.A.1.13.1 | H+ [peroxisome] + (s)-lactate [peroxisome] <-> H+ [cytosol] + (s)-lactate [cytosol] | several | - | Slc16a1 | -
ATP-binding Cassette (ABC) TCDB:3.A.1.203.1 | atp c10h12n5o13p3 [cytosol] + h2o [cytosol] + 3alpha,7alpha,12alpha-trihydroxy-5beta-cholestanoate [cytosol] -> H+ [cytosol] + phosphate [cytosol] + adp c10h12n5o10p2 [cytosol] + 3alpha,7alpha,12alpha-trihydroxy-5beta-cholestanoate [peroxisome] | several | - | Abcd3 | -
ATP-binding Cassette (ABC) TCDB:3.A.1.203.1 | atp c10h12n5o13p3 [cytosol] + h2o [cytosol] + 3alpha,7alpha-dihydroxy-5beta-cholestanate [cytosol] -> H+ [cytosol] + phosphate [cytosol] + adp c10h12n5o10p2 [cytosol] + 3alpha,7alpha-dihydroxy-5beta-cholestanate [peroxisome] | several | - | Abcd3 | -
HMR_7596 | o-alkylglycerone phosphate(2-) [cytosol] <-> o-alkylglycerone phosphate(2-) [peroxisome] | several | - | - | -
HMR_2575 | 5,8,11,14,17-eicosapentenoic acid [cytosol] <-> 5,8,11,14,17-eicosapentenoic acid [peroxisome] | several | - | - | -
Transport of Bytyrylcarnitine from Peroxisomes | butyryl carnitine [peroxisome] <-> butyryl carnitine [cytosol] | several | - | Slc25a20 | -
Esterification of Butyrylcoa to Butyrylcarnitine for Transport | butanoyl-coa + l-carnitine <-> CoA + butyryl carnitine | peroxisome | - | Crot | -
Esterification of Of Hexanoylcoa for Transport into Cytosol | l-carnitine + hexanoyl-coa (n-c6:0coa) <-> CoA + hexanoyl carnitine | peroxisome | - | Crot | -
Transport of Hexanoylcarnitine into Cytosol | hexanoyl carnitine [peroxisome] <-> hexanoyl carnitine [cytosol] | several | - | Slc25a20 | -
carnitine-propcarnitine carrier, peroxisomal | l-carnitine [cytosol] + propionyl-carnitine [peroxisome] -> l-carnitine [peroxisome] + propionyl-carnitine [cytosol] | several | - | - | -
carnitine/acyl carnitine translocase, peroxisome | l-carnitine [peroxisome] + Malonylcarnitine [cytosol] -> l-carnitine [cytosol] + Malonylcarnitine [peroxisome] | several | - | - | -
carnitine/acyl carnitine translocase, peroxisome | l-carnitine [cytosol] + octanoyl carnitine [peroxisome] -> l-carnitine [peroxisome] + octanoyl carnitine [cytosol] | several | - | Crot | -
carnitine/acyl carnitine translocase, peroxisome | l-carnitine [cytosol] + linoleyl carnitine [peroxisome] -> l-carnitine [peroxisome] + linoleyl carnitine [cytosol] | several | - | - | -
carnitine/acyl carnitine translocase, ER | l-carnitine [cytosol] + c20:4 carnitine [endoplasmic reticulum] <-> l-carnitine [endoplasmic reticulum] + c20:4 carnitine [cytosol] | several | - | - | -

Genes: Slc25a17, Slc27a1, Slc27a4, Cd36, Slc25a20, Crot, Abcd1, Abcd2, LOC100770995, Slc27a5, Slc27a2, Idh3g, Pdzd4, Slc6a8, Pnck, Dusp9, Ssr4, Srpk3, Bcap31, Plxnb3, L1cam, Pxmp2, Pex11a, LOC100771214, Scp2, Slc6a6, Slc16a1, Slc25a1, Abcd3